One subsystem of JX_bin_15_pep (JianfengLiu1/Biohydrogen_GEMs_iMeta), a genome-scale metabolic model of an organism or community that the file does not name: 6 reactions and 6 genes.
The model file names no subsystems; reactions are grouped by the subsystem or pathway that their identifiers have in BiGG, VMH, KEGG or MetaCyc, so a group may be only a fragment of its pathway.

reaction | equation | compartment | EC | gene rule | PMID
Glutamine synthetase | ATP + L-Glutamate + Ammonium -> ADP + L-Glutamine + H+ + Phosphate | cytosol | 6.3.1.2 | JX_bin_15_GM000566 | -
Glutaminase | L-Glutamine + H2O -> L-Glutamate + Ammonium | cytosol | 1.4.1.13, 1.4.7.1, 3.5.1.2, 3.5.1.38, 4.3.3.6, 6.3.4.2, 6.3.5.2, 6.3.5.4, 6.3.5.5 | JX_bin_15_GM000264 or JX_bin_15_GM000884 or JX_bin_15_GM000885 | -
Glutamate dehydrogenase  NAD | L-Glutamate + H2O + NAD+ <-> 2-Oxoglutarate + H+ + NADH + Ammonium | cytosol | 1.4.1.2, 1.4.1.3, 1.4.1.4 | JX_bin_15_GM001115 | -
Glutamate dehydrogenase (NADP) | L-Glutamate + H2O + NADP+ <-> 2-Oxoglutarate + H+ + NADPH + Ammonium | cytosol | 1.4.1.13, 1.4.1.3, 1.4.1.4 | JX_bin_15_GM001115 | -
Glutamate synthase  NADH2 | 2-Oxoglutarate + L-Glutamine + H+ + NADH -> 2 L-Glutamate + NAD+ | cytosol | 1.4.1.14 | JX_bin_15_GM000264 or JX_bin_15_GM001311 | -
Glutamate synthase (NADPH) | 2-Oxoglutarate + L-Glutamine + H+ + NADPH -> 2 L-Glutamate + NADP+ | cytosol | 1.4.1.13 | JX_bin_15_GM000264 or JX_bin_15_GM001311 | -

Genes: JX_bin_15_GM000566, JX_bin_15_GM001115, JX_bin_15_GM000264, JX_bin_15_GM000884, JX_bin_15_GM000885, JX_bin_15_GM001311

Subsystem: Glutamate metabolism